598 (SBRG/Pseudomonas_putida_GEMs): Transport, Inner Membrane (part 2 of 2)
Organism: an organism or community that the file does not name
289 reactions and 244 genes.
The model file names no subsystems; reactions are grouped by the subsystem or pathway that their identifiers have in BiGG, VMH, KEGG or MetaCyc, so a group may be only a fragment of its pathway.

151. OxalateH antiporter periplasm (OXAtpp)
   H+ [cytosol] + Oxalate [compartment p] <=> H+ [compartment p] + Oxalate [cytosol]

152. methyltoluene passive diffusion (O_XYLtppi)
   O methyltoluene [compartment p] => O methyltoluene [cytosol]

153. phosphatidate transport via ABC system n C120 periplasm (PA120abcpp)
   ATP [cytosol] + H2O [cytosol] + 1,2-didodecanoyl-sn-glycerol 3-phosphate [cytosol] => ADP [cytosol] + H+ [cytosol] + 1,2-didodecanoyl-sn-glycerol 3-phosphate [compartment p] + Phosphate [cytosol]
   Genes: PP_4935

154. phosphatidate transport via ABC system n C160 periplasm (PA160abcpp)
   ATP [cytosol] + H2O [cytosol] + 1,2-dihexadecanoyl-sn-glycerol 3-phosphate [cytosol] => ADP [cytosol] + H+ [cytosol] + 1,2-dihexadecanoyl-sn-glycerol 3-phosphate [compartment p] + Phosphate [cytosol]
   Genes: PP_4935

155. phosphatidate transport via ABC system n C161 periplasm (PA161abcpp)
   ATP [cytosol] + H2O [cytosol] + 1,2-dihexadec-9-enoyl-sn-glycerol 3-phosphate [cytosol] => ADP [cytosol] + H+ [cytosol] + 1,2-dihexadec-9-enoyl-sn-glycerol 3-phosphate [compartment p] + Phosphate [cytosol]
   Genes: PP_4935

156. phosphatidate transport via ABC system n C180 periplasm (PA180abcpp)
   ATP [cytosol] + H2O [cytosol] + 1,2-dioctadecanoyl-sn-glycerol 3-phosphate [cytosol] => ADP [cytosol] + H+ [cytosol] + 1,2-dioctadecanoyl-sn-glycerol 3-phosphate [compartment p] + Phosphate [cytosol]
   Genes: PP_4935

157. phosphatidate transport via ABC system n C181 periplasm (PA181abcpp)
   ATP [cytosol] + H2O [cytosol] + 1,2-dioctadec-11-enoyl-sn-glycerol 3-phosphate [cytosol] => ADP [cytosol] + H+ [cytosol] + 1,2-dioctadec-11-enoyl-sn-glycerol 3-phosphate [compartment p] + Phosphate [cytosol]
   Genes: PP_4935

158. Phenylacetic acid transport via sodium symport MSF (PACt3)
   Sodium [compartment p] + Phenylacetic acid [compartment p] <=> Sodium [cytosol] + Phenylacetic acid [cytosol]
   Genes: PP_3272

159. Lead transport diffusion (PB2tpp)
   Pb2 [compartment p] => Pb2 [cytosol]

160. phosphatidylethanolamine transport via ABC system n C120 periplasm (PE120abcpp)
   ATP [cytosol] + H2O [cytosol] + Phosphatidylethanolamine (didodecanoyl, n-C12:0) [cytosol] => ADP [cytosol] + H+ [cytosol] + Phosphatidylethanolamine (didodecanoyl, n-C12:0) [compartment p] + Phosphate [cytosol]
   Genes: PP_4935

161. phosphatidylethanolamine transport via ABC system n C140 periplasm (PE140abcpp)
   ATP [cytosol] + H2O [cytosol] + Phosphatidylethanolamine (ditetradecanoyl, n-C14:0) [cytosol] => ADP [cytosol] + H+ [cytosol] + Phosphatidylethanolamine (ditetradecanoyl, n-C14:0) [compartment p] + Phosphate [cytosol]
   Genes: PP_4935

162. phosphatidylethanolamine transport via ABC system n C141 periplasm (PE141abcpp)
   ATP [cytosol] + H2O [cytosol] + Phosphatidylethanolamine (ditetradec-7-enoyl, n-C14:1) [cytosol] => ADP [cytosol] + H+ [cytosol] + Phosphatidylethanolamine (ditetradec-7-enoyl, n-C14:1) [compartment p] + Phosphate [cytosol]
   Genes: PP_4935

163. phosphatidylethanolamine transport via ABC system n C160 periplasm (PE160abcpp)
   ATP [cytosol] + H2O [cytosol] + Phosphatidylethanolamine (dihexadecanoyl, n-C16:0) [cytosol] => ADP [cytosol] + H+ [cytosol] + Phosphatidylethanolamine (dihexadecanoyl, n-C16:0) [compartment p] + Phosphate [cytosol]
   Genes: PP_4935

164. phosphatidylethanolamine transport via ABC system n C161 periplasm (PE161abcpp)
   ATP [cytosol] + H2O [cytosol] + Phosphatidylethanolamine (dihexadec-9enoyl, n-C16:1) [cytosol] => ADP [cytosol] + H+ [cytosol] + Phosphatidylethanolamine (dihexadec-9enoyl, n-C16:1) [compartment p] + Phosphate [cytosol]
   Genes: PP_4935

165. phosphatidylethanolamine transport via ABC system n C180 periplasm (PE180abcpp)
   ATP [cytosol] + H2O [cytosol] + Phosphatidylethanolamine (dioctadecanoyl, n-C18:0) [cytosol] => ADP [cytosol] + H+ [cytosol] + Phosphatidylethanolamine (dioctadecanoyl, n-C18:0) [compartment p] + Phosphate [cytosol]
   Genes: PP_4935

166. phosphatidylethanolamine transport via ABC system n C181 periplasm (PE181abcpp)
   ATP [cytosol] + H2O [cytosol] + Phosphatidylethanolamine (dioctadec-11-enoyl, n-C18:1) [cytosol] => ADP [cytosol] + H+ [cytosol] + Phosphatidylethanolamine (dioctadec-11-enoyl, n-C18:1) [compartment p] + Phosphate [cytosol]
   Genes: PP_4935

167. phosphatidylglycerol transport via ABC system n C120 periplasm (PG120abcpp)
   ATP [cytosol] + H2O [cytosol] + Phosphatidylglycerol (didodecanoyl, n-C12:0) [cytosol] => ADP [cytosol] + H+ [cytosol] + Phosphatidylglycerol (didodecanoyl, n-C12:0) [compartment p] + Phosphate [cytosol]
   Genes: PP_4935

168. phosphatidylglycerol transport via ABC system n C140 periplasm (PG140abcpp)
   ATP [cytosol] + H2O [cytosol] + Phosphatidylglycerol (ditetradecanoyl, n-C14:0) [cytosol] => ADP [cytosol] + H+ [cytosol] + Phosphatidylglycerol (ditetradecanoyl, n-C14:0) [compartment p] + Phosphate [cytosol]
   Genes: PP_4935

169. phosphatidylglycerol transport via ABC system n C141 periplasm (PG141abcpp)
   ATP [cytosol] + H2O [cytosol] + Phosphatidylglycerol (ditetradec-7-enoyl, n-C14:1) [cytosol] => ADP [cytosol] + H+ [cytosol] + Phosphatidylglycerol (ditetradec-7-enoyl, n-C14:1) [compartment p] + Phosphate [cytosol]
   Genes: PP_4935

170. phosphatidylglycerol transport via ABC system n C160 periplasm (PG160abcpp)
   ATP [cytosol] + H2O [cytosol] + Phosphatidylglycerol (dihexadecanoyl, n-C16:0) [cytosol] => ADP [cytosol] + H+ [cytosol] + Phosphatidylglycerol (dihexadecanoyl, n-C16:0) [compartment p] + Phosphate [cytosol]
   Genes: PP_4935

171. phosphatidylglycerol transport via ABC system n C161 periplasm (PG161abcpp)
   ATP [cytosol] + H2O [cytosol] + Phosphatidylglycerol (dihexadec-9-enoyl, n-C16:1) [cytosol] => ADP [cytosol] + H+ [cytosol] + Phosphatidylglycerol (dihexadec-9-enoyl, n-C16:1) [compartment p] + Phosphate [cytosol]
   Genes: PP_4935

172. phosphatidylglycerol transport via ABC system n C180 periplasm (PG180abcpp)
   ATP [cytosol] + H2O [cytosol] + Phosphatidylglycerol (dioctadecanoyl, n-C18:0) [cytosol] => ADP [cytosol] + H+ [cytosol] + Phosphatidylglycerol (dioctadecanoyl, n-C18:0) [compartment p] + Phosphate [cytosol]
   Genes: PP_4935

173. phosphatidylglycerol transport via ABC system n C181 periplasm (PG181abcpp)
   ATP [cytosol] + H2O [cytosol] + Phosphatidylglycerol (dioctadec-11-enoyl, n-C18:1) [cytosol] => ADP [cytosol] + H+ [cytosol] + Phosphatidylglycerol (dioctadec-11-enoyl, n-C18:1) [compartment p] + Phosphate [cytosol]
   Genes: PP_4935

174. phosphatidylglycerophosphate transport via ABC system n C120 periplasm (PGP120abcpp)
   ATP [cytosol] + H2O [cytosol] + Phosphatidylglycerophosphate (didodecanoyl, n-C12:0) [cytosol] => ADP [cytosol] + H+ [cytosol] + Phosphatidylglycerophosphate (didodecanoyl, n-C12:0) [compartment p] + Phosphate [cytosol]
   Genes: PP_4935

175. phosphatidylglycerophosphate transport via ABC system n C140 periplasm (PGP140abcpp)
   ATP [cytosol] + H2O [cytosol] + Phosphatidylglycerophosphate (ditetradecanoyl, n-C14:0) [cytosol] => ADP [cytosol] + H+ [cytosol] + Phosphatidylglycerophosphate (ditetradecanoyl, n-C14:0) [compartment p] + Phosphate [cytosol]
   Genes: PP_4935

176. phosphatidylglycerophosphate transport via ABC system n C141 periplasm (PGP141abcpp)
   ATP [cytosol] + H2O [cytosol] + Phosphatidylglycerophosphate (ditetradec-7-enoyl, n-C14:1) [cytosol] => ADP [cytosol] + H+ [cytosol] + Phosphatidylglycerophosphate (ditetradec-7-enoyl, n-C14:1) [compartment p] + Phosphate [cytosol]
   Genes: PP_4935

177. phosphatidylglycerophosphate transport via ABC system n C160 periplasm (PGP160abcpp)
   ATP [cytosol] + H2O [cytosol] + Phosphatidylglycerophosphate (dihexadecanoyl, n-C16:0) [cytosol] => ADP [cytosol] + H+ [cytosol] + Phosphatidylglycerophosphate (dihexadecanoyl, n-C16:0) [compartment p] + Phosphate [cytosol]
   Genes: PP_4935

178. phosphatidylglycerophosphate transport via ABC system n C161 periplasm (PGP161abcpp)
   ATP [cytosol] + H2O [cytosol] + Phosphatidylglycerophosphate (dihexadec-9-enoyl, n-C16:1) [cytosol] => ADP [cytosol] + H+ [cytosol] + Phosphatidylglycerophosphate (dihexadec-9-enoyl, n-C16:1) [compartment p] + Phosphate [cytosol]
   Genes: PP_4935

179. phosphatidylglycerophosphate transport via ABC system n C180 periplasm (PGP180abcpp)
   ATP [cytosol] + H2O [cytosol] + Phosphatidylglycerophosphate (dioctadecanoyl, n-C18:0) [cytosol] => ADP [cytosol] + H+ [cytosol] + Phosphatidylglycerophosphate (dioctadecanoyl, n-C18:0) [compartment p] + Phosphate [cytosol]
   Genes: PP_4935

180. phosphatidylglycerophosphate transport via ABC system n C181 periplasm (PGP181abcpp)
   ATP [cytosol] + H2O [cytosol] + Phosphatidylglycerophosphate (dioctadec-11-enoyl, n-C18:1) [cytosol] => ADP [cytosol] + H+ [cytosol] + Phosphatidylglycerophosphate (dioctadec-11-enoyl, n-C18:1) [compartment p] + Phosphate [cytosol]
   Genes: PP_4935

181. L phenylalanine reversible transport via proton symport periplasm (PHEt2rpp)
   H+ [compartment p] + L-Phenylalanine [compartment p] <=> H+ [cytosol] + L-Phenylalanine [cytosol]
   Genes: PP_4492 or PP_4495 or PP_0927

182. phenylpyruvate transport in via proton symport (PHPYRtpp)
   H+ [compartment p] + Phenylpyruvate [compartment p] <=> H+ [cytosol] + Phenylpyruvate [cytosol]

183. phosphate transport inout via three Na symporter periplasm (PIt7ipp)
   3 Sodium [compartment p] + Phosphate [compartment p] => 3 Sodium [cytosol] + Phosphate [cytosol]
   Genes: PP_0145 Closed in the default model.

184. Pantothenate sodium symporter periplasm (PNTOt4pp)
   Sodium [compartment p] + (R)-Pantothenate [compartment p] => Sodium [cytosol] + (R)-Pantothenate [cytosol]
   Genes: PP_4524

185. NaPropionate symporter periplasm (PPAt4pp)
   Sodium [compartment p] + Propionate (n-C3:0) [compartment p] => Sodium [cytosol] + Propionate (n-C3:0) [cytosol]

186. pyrrolo quinoline quinone transport inner membrane (PQQH2tpp)
   Reduced pyrroloquinoline-quinone [cytosol] <=> Reduced pyrroloquinoline-quinone [compartment p]

187. pyrrolo quinoline quinone transport inner membrane (PQQtpp)
   Pyrroloquinoline-quinone [cytosol] <=> Pyrroloquinoline-quinone [compartment p]

188. L Prolinylglycine Pro Gly transport via ABC system periplasm (PROGLYabcpp)
   ATP [cytosol] + H2O [cytosol] + L-Prolinylglycine [compartment p] => ADP [cytosol] + H+ [cytosol] + Phosphate [cytosol] + L-Prolinylglycine [cytosol]
   Genes: (PP_0882 or PP_0885) and PP_0881 and PP_0880 and PP_0879 and PP_0878

189. L proline transport via ABC system periplasm (PROabcpp)
   ATP [cytosol] + H2O [cytosol] + L-Proline [compartment p] => ADP [cytosol] + H+ [cytosol] + Phosphate [cytosol] + L-Proline [cytosol]
   Genes: (PP_1297 and PP_1299 and PP_1300 and PP_1298) or (PP_0868 and (PP_0869 or PP_0871) and PP_0870)

190. L proline transport in via proton symport periplam (PROt2rpp)
   H+ [compartment p] + L-Proline [compartment p] => H+ [cytosol] + L-Proline [cytosol]
   Genes: PP_2914 or PP_5031 or PP_1059

191. NaProline L symporter periplasm (PROt4pp)
   Sodium [compartment p] + L-Proline [compartment p] => Sodium [cytosol] + L-Proline [cytosol]
   Genes: PP_4946

192. putrescine transport via ABC system periplasm (PTRCabcpp), EC 3.6.3.31
   ATP [cytosol] + H2O [cytosol] + Putrescine [compartment p] => ADP [cytosol] + H+ [cytosol] + Phosphate [cytosol] + Putrescine [cytosol]
   Genes: (PP_0411 and PP_0413 and PP_0414 and PP_0412) or (PP_5180 and PP_5179 and PP_5178 and PP_5177) or (PP_5181 and PP_5179 and PP_5178 and PP_5177) or (PP_3147 and PP_5179 and PP_5178 and PP_5177) or (PP_5341 and PP_5179 and PP_5178 and PP_5177) or (PP_0873 and PP_5179 and PP_5178 and PP_5177)

193. putrescine transport in via proton symport (PTRCt2pp)
   H+ [compartment p] + Putrescine [compartment p] => H+ [cytosol] + Putrescine [cytosol]
   Genes: PP_1229 or PP_2586

194. pyridoxamine import (PYDAMtpp)
   Pyridoxamine [compartment p] => Pyridoxamine [cytosol]

195. p methyltoluene passive diffusion (P_XYLtpp)
   P-methyltoluene [compartment p] => P-methyltoluene [cytosol]

196. Quinateproton symport transport (QUINtpp)
   H+ [compartment p] + Quinate [compartment p] <=> H+ [cytosol] + Quinate [cytosol]
   Genes: PP_2553

197. R 3 Hydroxy acid transport diffusion C100 periplasm (RHA100tpp)
   3 hydroxydecanoic acid [compartment p] <=> 3 hydroxydecanoic acid [cytosol]

198. R 3 Hydroxy acid transport diffusion C101 periplasm (RHA101tpp)
   3 Hydroxy 4Z decenic acid [compartment p] <=> 3 Hydroxy 4Z decenic acid [cytosol]

199. R 3 Hydroxy acid transport diffusion C120 periplasm (RHA120tpp)
   3 Hydroxydodecanoic acid [compartment p] <=> 3 Hydroxydodecanoic acid [cytosol]

200. R 3 Hydroxy acid transport diffusion C121d6 periplasm (RHA121d6tpp)
   3 Hydroxydodecanoic 6 en acid [compartment p] <=> 3 Hydroxydodecanoic 6 en acid [cytosol]

201. R 3 Hydroxy acid transport diffusion C121 periplasm (RHA121tpp)
   3 Hydroxydodecanoic 5 en acid [compartment p] <=> 3 Hydroxydodecanoic 5 en acid [cytosol]

202. R 3 Hydroxy acid transport diffusion C140 periplasm (RHA140tpp)
   3 Hydroxytetradecanoic acid [compartment p] <=> 3 Hydroxytetradecanoic acid [cytosol]

203. R 3 Hydroxy acid transport diffusion C141 periplasm (RHA141d5tpp)
   3 hydroxy 5Z tetradecenic acid [compartment p] <=> 3 hydroxy 5Z tetradecenic acid [cytosol]

204. R 3 Hydroxy acid transport diffusion C141 periplasm (RHA141tpp)
   3 hydroxy cis myristol 7 en [compartment p] <=> 3 hydroxy cis myristol 7 en [cytosol]

205. R 3 Hydroxy acid transport diffusion C142 periplasm (RHA142tpp)
   3 hydroxy 5Z 8Z tetradecedienic acid [compartment p] <=> 3 hydroxy 5Z 8Z tetradecedienic acid [cytosol]

206. R 3 Hydroxy acid transport diffusion C160 periplasm (RHA160tpp)
   3 Hydroxyhexadecanoic acid [compartment p] <=> 3 Hydroxyhexadecanoic acid [cytosol]

207. R 3 Hydroxy acid transport diffusion C40 periplasm (RHA40tpp)
   (R)-3-Hydroxybutanoate [compartment p] <=> (R)-3-Hydroxybutanoate [cytosol]

208. R 3 Hydroxy acid transport diffusion C50 periplasm (RHA50tpp)
   3 Hydroxypentanoic acid [compartment p] <=> 3 Hydroxypentanoic acid [cytosol]

209. R 3 Hydroxy acid transport diffusion C60 periplasm (RHA60tpp)
   3 hydroxyhexanoic acid [compartment p] <=> 3 hydroxyhexanoic acid [cytosol]

210. R 3 Hydroxy acid transport diffusion C70 periplasm (RHA70tpp)
   3 hydroxyheptanoic acid [compartment p] <=> 3 hydroxyheptanoic acid [cytosol]

211. R 3 Hydroxy acid transport diffusion C80 periplasm (RHA80tpp)
   3 hydroxyoctanoic acid [compartment p] <=> 3 hydroxyoctanoic acid [cytosol]

212. R 3 Hydroxy acid transport diffusion C90 periplasm (RHA90tpp)
   3 hydroxynonanoic acid [compartment p] <=> 3 hydroxynonanoic acid [cytosol]

213. R 3 Hydroxyphenyl acid transport diffusion C100 periplasm (RHAP100tpp)
   3 Hydroxy 10 phenyldecanoic acid [compartment p] <=> 3 Hydroxy 10 phenyldecanoic acid [cytosol]

214. R 3 Hydroxyphenyl acid transport diffusion C40 periplasm (RHAP40tpp)
   3 Hydroxyphenylbutanoic acid [compartment p] <=> 3 Hydroxyphenylbutanoic acid [cytosol]

215. R 3 Hydroxyphenyl acid transport diffusion C50 periplasm (RHAP50tpp)
   3 Hydroxy 5 phenylpentanoic acic [compartment p] <=> 3 Hydroxy 5 phenylpentanoic acic [cytosol]

216. R 3 Hydroxyphenyl acid transport diffusion C60 periplasm (RHAP60tpp)
   3 Hydroxy 6 phenylhexanoic acid [compartment p] <=> 3 Hydroxy 6 phenylhexanoic acid [cytosol]

217. R 3 Hydroxyphenyl acid transport diffusion C70 periplasm (RHAP70tpp)
   3 Hydroxy 7 phenylheptanoic acid [compartment p] <=> 3 Hydroxy 7 phenylheptanoic acid [cytosol]

218. R 3 Hydroxyphenyl acid transport diffusion C80 periplasm (RHAP80tpp)
   3 Hydroxy 8 phenyloctanoic acid [compartment p] <=> 3 Hydroxy 8 phenyloctanoic acid [cytosol]

219. R 3 Hydroxyphenyl acid transport diffusion C90 periplasm (RHAP90tpp)
   3 Hydroxy 9 phenylnonanoic acid [compartment p] <=> 3 Hydroxy 9 phenylnonanoic acid [cytosol]

220. R 3 Hydroxyacetylthio acid transport diffusion C40 periplasm (RHAT40tpp)
   3 Hydroxy 4 acetylthiobutanoic acid [compartment p] <=> 3 Hydroxy 4 acetylthiobutanoic acid [cytosol]

221. R 3 Hydroxyacetylthio acid transport diffusion C60 periplasm (RHAT60tpp)
   3 Hydroxy 6acetylthiohexanoic acid [compartment p] <=> 3 Hydroxy 6acetylthiohexanoic acid [cytosol]

222. D ribose transport via ABC system periplasm (RIBabcpp), EC 3.6.3.17
   ATP [cytosol] + H2O [cytosol] + D-Ribose [compartment p] => ADP [cytosol] + H+ [cytosol] + Phosphate [cytosol] + D-Ribose [cytosol]
   Genes: PP_2455 and PP_2454 and PP_2456 and rbsD [PP_2459]

223. antimonite ireversible transport via symport periplasm (SBO3rt2pp)
   H+ [compartment p] + Antimonite [compartment p] => H+ [cytosol] + Antimonite [cytosol]

224. L serine reversible transport via proton symport periplasm (SERt2rpp)
   H+ [compartment p] + L-Serine [compartment p] <=> H+ [cytosol] + L-Serine [cytosol]
   Genes: PP_3589

225. L serine via sodium symport periplasm (SERt4pp)
   Sodium [compartment p] + L-Serine [compartment p] => Sodium [cytosol] + L-Serine [cytosol]
   Genes: PP_2443

226. shikimate transport in via proton symport periplasm (SKMt2pp)
   H+ [compartment p] + Shikimate [compartment p] => H+ [cytosol] + Shikimate [cytosol]
   Genes: PP_2553

227. sulfite transport via ABC system periplasm (SO3abcpp)
   ATP [cytosol] + H2O [cytosol] + Sulfite [compartment p] => ADP [cytosol] + H+ [cytosol] + Phosphate [cytosol] + Sulfite [cytosol]
   Genes: (PP_5168 and PP_5170 and PP_5169 and PP_4305) or (PP_5168 and PP_5171 and PP_5170 and PP_5169)

228. sulfate transport via sodium symport (SO4t4pp_1)
   Sodium [compartment p] + Sulfate [compartment p] => Sodium [cytosol] + Sulfate [cytosol]
   Genes: PP_3931

229. spermidine transport via ABC system periplasm (SPMDabcpp), EC 3.6.3.31
   ATP [cytosol] + H2O [cytosol] + Spermidine [compartment p] => ADP [cytosol] + H+ [cytosol] + Phosphate [cytosol] + Spermidine [cytosol]
   Genes: PP_0411 and PP_0413 and PP_0414 and PP_0412

230. sulfoacetate transport via ABC system periplasm (SULFACabcpp)
   ATP [cytosol] + H2O [cytosol] + Sulfoacetate [compartment p] => ADP [cytosol] + H+ [cytosol] + Phosphate [cytosol] + Sulfoacetate [cytosol]
   Genes: (PP_0233 and PP_0232 and PP_0231) or (PP_0237 and PP_0240 and PP_0239)

231. T4HCINNM transport via diffusion periplasm (T4HCINNMtpp)
   Trans 4 Hydroxycinnamate [compartment p] <=> Trans 4 Hydroxycinnamate [cytosol]

232. taurine transport via ABC system periplasm (TAURabcpp), EC 3.6.3.36
   ATP [cytosol] + H2O [cytosol] + Taurine [compartment p] => ADP [cytosol] + H+ [cytosol] + Phosphate [cytosol] + Taurine [cytosol]
   Genes: (PP_0233 and PP_0232 and PP_0231) or (PP_0237 and PP_0240 and PP_0239)

233. Thiocyanate transport via diffusion periplasm to periplasm (TCYNTtpp)
   Thiocyanate [compartment p] <=> Thiocyanate [cytosol]
   Genes: PP_s0001

234. thioldisulfide reductase DsbC (TDSR1)
   Protein disulfide isomerase II (oxidized) [compartment p] + Fused thiol:disulfide interchange protein (reduced) [cytosol] => Protein disulfide isomerase II (reduced) [compartment p] + Fused thiol:disulfide interchange protein (oxidized) [cytosol]
   Genes: (PP_1469 and PP_0561) or (PP_1469 and PP_4235)

235. thioldisulfide reductase DsbG (TDSR2)
   Fused thiol:disulfide interchange protein (reduced) [cytosol] + Periplasmic disulfide isomerase/thiol-disulphide oxidase (oxidized) [compartment p] => Fused thiol:disulfide interchange protein (oxidized) [cytosol] + Periplasmic disulfide isomerase/thiol-disulphide oxidase (reduced) [compartment p]
   Genes: (PP_4235 and PP_4237) or (PP_0561 and PP_4237)

236. thymine transport out via proton antiport periplasm (THYMt4pp)
   H+ [compartment p] + Thymine [compartment p] => H+ [cytosol] + Thymine [cytosol]
   Genes: PP_4035

237. Trinitrotoluene transport via diffusion periplasm to cytosol irreversible (TNTtpp)
   2 4 6 Trinitrotoluene [compartment p] => 2 4 6 Trinitrotoluene [cytosol]

238. Toluene transport via diffusion (TOLtpp)
   Toluene [compartment p] => Toluene [cytosol]

239. L tryptophan reversible transport via proton symport periplasm (TRPt2rpp)
   H+ [compartment p] + L-Tryptophan [compartment p] <=> H+ [cytosol] + L-Tryptophan [cytosol]
   Genes: PP_0927 or PP_4492

240. Tetracycline transport (TTRCYCt2pp)
   H+ [compartment p] + Tetracycline [compartment p] => H+ [cytosol] + Tetracycline [cytosol]

241. L tyrosine reversible transport via proton symport periplasm (TYRt2rpp)
   H+ [compartment p] + L-Tyrosine [compartment p] <=> H+ [cytosol] + L-Tyrosine [cytosol]
   Genes: PP_4492 or PP_4495 or PP_0927

242. uracil transport in via proton symport periplasm (URAt2pp)
   H+ [compartment p] + Uracil [compartment p] => H+ [cytosol] + Uracil [cytosol]
   Genes: PP_0745 or PP_4290 or PP_3992 or PP_4643

243. urea reversible transport via proton symport 2 H (UREA2t2pp)
   2 H+ [compartment p] + Urea [compartment p] => 2 H+ [cytosol] + Urea [cytosol]
   Genes: PP_4302

244. Urea transport via facilitate diffusion periplasm (UREAtpp)
   Urea [compartment p] <=> Urea [cytosol]
   Genes: PP_1076

245. L valine transport via ABC system periplasm (VALabcpp)
   ATP [cytosol] + H2O [cytosol] + L-Valine [compartment p] => ADP [cytosol] + H+ [cytosol] + Phosphate [cytosol] + L-Valine [cytosol]
   Genes: (PP_1137 and PP_1138 and PP_1139 and PP_1140 and PP_1141) or (PP_4863 and PP_4864 and PP_4866 and PP_4867 and PP_4865) or (PP_1137 and PP_1138 and PP_1139 and PP_1140 and PP_1141) or (PP_1297 and PP_1299 and PP_1300 and PP_1298)

246. L valine reversible transport via proton symport periplasm (VALt2rpp)
   H+ [compartment p] + L-Valine [compartment p] <=> H+ [cytosol] + L-Valine [cytosol]
   Genes: PP_4184

247. Vanillateproton symport transport (VANKpp)
   H+ [compartment p] + Vanillate [compartment p] <=> H+ [cytosol] + Vanillate [cytosol]
   Genes: PP_3740

248. Vanillinproton symport transport (VNLNpp)
   H+ [compartment p] + Vanillin [compartment p] <=> H+ [cytosol] + Vanillin [cytosol]
   Genes: PP_3740

249. xanthine transport in via proton symport periplasm (XANt2pp)
   H+ [compartment p] + Xanthine [compartment p] => H+ [cytosol] + Xanthine [cytosol]
   Genes: PP_3992 or PP_0745 or PP_4290 or PP_4643

250. N_Acetylmethionine_sulfoximine transport citoplasm (ACMTSOXINtpp)
   N Acetylmethionine sulfoximine [compartment p] <=> N Acetylmethionine sulfoximine [cytosol]

251. N_Acetylphosphinothricin transport citoplasm (ACPHPHITRNtpp)
   N Acetylphosphinothricin [compartment p] <=> N Acetylphosphinothricin [cytosol]

252. D2ONE transport via diffusion periplasm (D2ONEtpp)
   2 Decanone [compartment p] <=> 2 Decanone [cytosol]

253. D3ONE transport via diffusion periplasm (D3ONEtpp)
   3 Decanone [compartment p] <=> 3 Decanone [cytosol]

254. D4ONE transport via diffusion periplasm (D4ONEtpp)
   4 Decanone [compartment p] <=> 4 Decanone [cytosol]

255. Methionine_sulfoximine transport citoplasm (MTSOXINtpp)
   Methionine sulfoximine [compartment p] <=> Methionine sulfoximine [cytosol]

256. N2ONE transport via diffusion periplasm (N2ONEtpp)
   2 Nonanone [compartment p] <=> 2 Nonanone [cytosol]

257. L_Phosphinothricin transport citoplasm (PPTRNtpp)
   L Phosphinothricin [compartment p] <=> L Phosphinothricin [cytosol]

258. UND2ONE transport via diffusion periplasm (UND2ONEtpp)
   2 Undecanone [compartment p] <=> 2 Undecanone [cytosol]

259. D Tagatose transport via PEPPyr PTS periplasm (TAGptspp)
   Phosphoenolpyruvate [cytosol] + D-Tagatose [compartment p] => Pyruvate [cytosol] + D-Tagatose-1-phosphate [cytosol]
   Genes: None [STM3255] and None [STM3256] and PtsI [STM2432]

260. (R)-Propane-1,2-diol facilitated transport (periplasm) (12PPDRtpp)
   (R)-Propane-1,2-diol [compartment p] <=> (R)-Propane-1,2-diol [cytosol]

261. N-Acetyl-D-glucosamine transport via PEP:Pyr PTS  (periplasm) (ACGAptspp)
   N-Acetyl-D-glucosamine [compartment p] + Phosphoenolpyruvate [cytosol] => N-Acetyl-D-glucosamine 6-phosphate [cytosol] + Pyruvate [cytosol]
   Genes: (ptsI [b2416] and crr [b2417] and ptsH [b2415] and ptsG [b1101]) or (ptsH [b2415] and ptsI [b2416] and nagE [b0679])

262. N-acetyl-D-mannosamine transport via PTS  (periplasm) (ACMANAptspp)
   N-Acetyl-D-mannosamine [compartment p] + Phosphoenolpyruvate [cytosol] => N-Acetyl-D-mannosamine 6-phosphate [cytosol] + Pyruvate [cytosol]
   Genes: ptsH [b2415] and manY [b1818] and ptsI [b2416] and manX [b1817] and manZ [b1819]

263. N-acetylneuraminate proton symport (periplasm) (ACNAMt2pp)
   N-Acetylneuraminate [compartment p] + H+ [compartment p] => N-Acetylneuraminate [cytosol] + H+ [cytosol]
   Genes: nanT [b3224]

264. D-allose transport via ABC system (periplasm) (ALLabcpp)
   D-Allose [compartment p] + ATP [cytosol] + H2O [cytosol] => ADP [cytosol] + D-Allose [cytosol] + H+ [cytosol] + Phosphate [cytosol]
   Genes: alsA [b4087] and alsB [b4088] and alsC [b4086]

265. Butyrate transport via proton symport, reversible (periplasm) (BUTt2rpp)
   Butyrate (n-C4:0) [compartment p] + H+ [compartment p] <=> Butyrate (n-C4:0) [cytosol] + H+ [cytosol]
   Genes: atoE [b2223]

266. Dihydroxyacetone transport via facilitated diffusion (periplasm) (DHAtpp)
   Dihydroxyacetone [compartment p] <=> Dihydroxyacetone [cytosol]

267. L-fucose transport via proton symport (periplasm) (FUCtpp)
   L-Fucose [compartment p] + H+ [compartment p] <=> L-Fucose [cytosol] + H+ [cytosol]
   Genes: fucP [b2801]

268. D-galactose transport via ABC system (periplasm) (GALabcpp), EC 3.6.3.17
   ATP [cytosol] + D-Galactose [compartment p] + H2O [cytosol] => ADP [cytosol] + D-Galactose [cytosol] + H+ [cytosol] + Phosphate [cytosol]
   Genes: (mglC [b2148] and mglA [b2149] and mglB [b2150]) or (ytfQ [b4227] and ytfT [b4230] and ytfR [b4485] and yjfF [b4231])

269. Galactitol transport via PEP:Pyr PTS (periplasm) (GALTptspp)
   Galactitol [compartment p] + Phosphoenolpyruvate [cytosol] => Galactitol 1-phosphate [cytosol] + Pyruvate [cytosol]
   Genes: gatC [b2092] and ptsH [b2415] and gatA [b2094] and gatB [b2093] and ptsI [b2416]

270. D-glucosamine transport via PEP:Pyr PTS (periplasm) (GAMptspp)
   D-Glucosamine [compartment p] + Phosphoenolpyruvate [cytosol] => D-Glucosamine 6-phosphate [cytosol] + Pyruvate [cytosol]
   Genes: ptsH [b2415] and ptsI [b2416] and manZ [b1819] and manX [b1817] and manY [b1818]

271. Glycerol-3-phosphate : phosphate antiporter (periplasm) (GLYC3Pt6pp)
   Glycerol 3-phosphate [compartment p] + Phosphate [cytosol] => Glycerol 3-phosphate [cytosol] + Phosphate [compartment p]
   Genes: glpT [b2240]

272. L-Lyxose transport via proton symport (periplasm) (LYXt2pp)
   H+ [compartment p] + L-Lyxose [compartment p] => H+ [cytosol] + L-Lyxose [cytosol]
   Genes: rhaT [b3907]

273. 1-O-methyl-Beta-D-glucuronate transport via proton symport (periplasm) (METGLCURt2pp)
   H+ [compartment p] + 1-O-methyl-Beta-D-glucuronate [compartment p] => H+ [cytosol] + 1-O-methyl-Beta-D-glucuronate [cytosol]
   Genes: uidB [b1616]

274. Mannitol transport via PEP:Pyr PTS (periplasm) (MNLptspp)
   D-Mannitol [compartment p] + Phosphoenolpyruvate [cytosol] => D-Mannitol 1-phosphate [cytosol] + Pyruvate [cytosol]
   Genes: (ptsH [b2415] and mtlA [b3599] and ptsI [b2416]) or (ptsH [b2415] and cmtB [b2934] and cmtA [b2933] and ptsI [b2416]) or (ptsH [b2415] and srlB [b2704] and srlA [b2702] and srlE [b2703] and ptsI [b2416])

275. D-sorbitol transport via PEP:Pyr PTS (periplasm) (SBTptspp)
   Phosphoenolpyruvate [cytosol] + D-Sorbitol [compartment p] => Pyruvate [cytosol] + D-Sorbitol 6-phosphate [cytosol]
   Genes: ptsI [b2416] and srlB [b2704] and srlE [b2703] and srlA [b2702] and ptsH [b2415]

276. Uridine transport in via proton symport (periplasm) (URIt2pp)
   H+ [compartment p] + Uridine [compartment p] => H+ [cytosol] + Uridine [cytosol]

277. L arabinose transport via proton antiport periplasm (ARBt3ipp)
   L-Arabinose [cytosol] + H+ [compartment p] => L-Arabinose [compartment p] + H+ [cytosol]
   Genes: PP_2428

278. L-arabinose transport via ABC system (periplasm) (ARBabcpp), EC 3.6.3.17
   L-Arabinose [compartment p] + ATP [cytosol] + H2O [cytosol] => ADP [cytosol] + L-Arabinose [cytosol] + H+ [cytosol] + Phosphate [cytosol]
   Genes: araH [b4460] and araF [b1901] and araG [b1900]

279. L cysteine uptake via ABC system periplasm (CYSabcpp), EC 3.6.3.21
   ATP [cytosol] + L-Cysteine [compartment p] + H2O [cytosol] => ADP [cytosol] + L-Cysteine [cytosol] + H+ [cytosol] + Phosphate [cytosol]
   Genes: PP_0225 and PP_0227 and PP_0226

280. L cysteine export via facilitated transport (CYStpp)
   L-Cysteine [cytosol] => L-Cysteine [compartment p]
   Genes: PP_2872

281. L homoserineserine efflux via proton symport (HOMt2pp)
   H+ [compartment p] + L-Homoserine [cytosol] => H+ [cytosol] + L-Homoserine [compartment p]
   Genes: PP_2239

282. L homoserine via proton symport (HOMtpp)
   H+ [compartment p] + L-Homoserine [compartment p] => H+ [cytosol] + L-Homoserine [cytosol]

283. protoheme transport via ABC system periplasm to cytosol (PHEME2abcpp)
   ATP [cytosol] + H2O [cytosol] + Protoheme [compartment p] => ADP [cytosol] + H+ [cytosol] + Protoheme [cytosol] + Phosphate [cytosol]
   Genes: PP_4689 and PP_4687 and PP_4688 and PP_4686

284. protoheme transport via ABC system periplasm (PHEMEabcpp), EC 3.6.3.41
   ATP [cytosol] + H2O [cytosol] + Protoheme [cytosol] => ADP [cytosol] + H+ [cytosol] + Protoheme [compartment p] + Phosphate [cytosol]
   Genes: PP_4327 and PP_4326 and PP_4325

285. succinate transport via proton symport 2 H periplasm (SUCCt2_2pp)
   2 H+ [compartment p] + Succinate [compartment p] => 2 H+ [cytosol] + Succinate [cytosol]
   Genes: PP_1188 or PP_2056 or PP_2255

286. Tartrate/succinate antiporter (periplasm) (TARTRt7pp)
   Succinate [cytosol] + L-tartrate [compartment p] <=> Succinate [compartment p] + L-tartrate [cytosol]
   Genes: ttdT [b3063]

287. L threonine transport via ABC system periplasm (THRabcpp)
   ATP [cytosol] + H2O [cytosol] + L-Threonine [compartment p] => ADP [cytosol] + H+ [cytosol] + Phosphate [cytosol] + L-Threonine [cytosol]
   Genes: PP_1137 and PP_1138 and PP_1139 and PP_1140 and PP_1141

288. L threonine efflux transport via proton antiport periplasm (THRt2pp)
   H+ [compartment p] + L-Threonine [cytosol] => H+ [cytosol] + L-Threonine [compartment p]
   Genes: PP_2239

289. L threonine via sodium symport periplasm (THRt4pp)
   Sodium [compartment p] + L-Threonine [compartment p] => Sodium [cytosol] + L-Threonine [cytosol]
   Genes: PP_2443